Butanoate metabolism in Streptococcus pyogenes A20
Subsystem of 1235829.3 (emmamglass/PATHGENN), a genome-scale metabolic model of Streptococcus pyogenes A20. It holds 6 reactions and 7 genes.
The model file names no subsystems; reactions are grouped by the subsystem or pathway that their identifiers have in BiGG, VMH, KEGG or MetaCyc, so a group may be only a fragment of its pathway.
Gene identifiers with a prefix, such as spz:M5005_Spy0039, appear to be sequence matches in KEGG and can belong to other species.

- Butanal + NAD + CoA <-> Butyryl-CoA + NADH + H+ in the cytosol. butanal dehydrogenase (EC 1.2.1.10, 1.2.1.57, 1.2.1.87), encoded by spz:M5005_Spy0039.
- Acetate + Butyryl-CoA <-> Butyrate + Acetyl-CoA in the cytosol. Butanoyl-CoA:acetate CoA-transferase (EC 2.8.3.8), encoded by spy:SPy_0141 or spy:SPy_1639 or spy:SPy_0142 or spy:SPy_1638.
- (S,S)-2,3-Butanediol + NAD <-> NADH + H+ + ACTN in the cytosol. (S,S)-Butane-2,3-diol:NAD+ oxidoreductase (EC 1.1.1.76), encoded by spm:spyM18_0709 or spz:M5005_Spy0534.
- ACTN + NAD <-> DTYL + NADH + H+ in the cytosol. Acetoin:NAD+ oxidoreductase (EC 1.1.1.-, 1.1.1.304, 1.1.1.5), encoded by spm:spyM18_0709 or spz:M5005_Spy0534.
- (-)-acetoin + NAD <-> NADH + H+ + DTYL in the cytosol. (R)-Acetoin:NAD+ oxidoreductase (EC 1.1.1.303), encoded by spm:spyM18_0709 or spz:M5005_Spy0534.
- BDOH + NAD <-> NADH + H+ + ACTN in the cytosol. (R,R)-Butane-2,3-diol:NAD+ oxidoreductase (EC 1.1.1.4), encoded by spm:spyM18_0709 or spz:M5005_Spy0534.